Propanoate metabolism in Aeromonas hydrophila 116
Subsystem of AGORA2 Aeromonas hydrophila 116, a genome-scale metabolic model of Aeromonas hydrophila 116, version 2.01. It holds 9 reactions and 19 genes.

1. Acetoacetyl Coenzyme A:Acetate Coa-Transferase, EC 6.2.1.16
   Acetoacetate + ATP + Coenzyme A -> Acetoacetyl-CoA + AMP + Diphosphate  (cytosol)
   Genes: F877_RS0121235 or (unknown gene and (F877_RS0100340 or F877_RS0107550 or F877_RS0104500 or F877_RS0112085 or F877_RS0108180 or F877_RS0101685))

2. 2-Oxobutanoate formate lyase, EC 2.3.1.54
   2-Oxobutanoate + Coenzyme A -> Formate + Propanoyl-CoA  (cytosol)
   Genes: F877_RS0113170 or F877_RS0111885 or F877_RS0120420 or F877_RS0108585

3. 2-Methylcitrate Synthase, EC 2.3.3.5
   Water + Oxaloacetate + Propanoyl-CoA -> 2-methylcitrate(3-) + Coenzyme A + proton  (cytosol)
   Genes: F877_RS0104800

4. 2-methylcitrate dehydratase, EC 4.2.1.79
   2-methylcitrate(3-) -> (Z)-but-2-ene-1,2,3-tricarboxylate + Water  (cytosol)
   Genes: F877_RS0104805

5. 2-Methylisocitrate Dehydratase, EC 4.2.1.99
   (Z)-but-2-ene-1,2,3-tricarboxylate + Water <-> (2S,3R)-3-hydroxybutane-1,2,3-tricarboxylate  (cytosol)
   Genes: F877_RS0119395

6. methylisocitrate lyase, EC 4.1.3.30
   (2S,3R)-3-hydroxybutane-1,2,3-tricarboxylate <-> Pyruvate + Succinate  (cytosol)
   Genes: F877_RS0104795

7. Phosphate acetyltransferase, EC 2.3.1.8
   hydrogenphosphate + Propanoyl-CoA -> Coenzyme A + Propanoyl phosphate  (cytosol)
   Genes: F877_RS0100115

8. Propionate kinase, EC 2.7.2.1
   ADP + Propanoyl phosphate <-> ATP + Propionate  (cytosol)
   Genes: F877_RS0100120 or F877_RS0118050

9. Acetate Coenzyme A Ligase (ADP-Forming), EC 6.2.1.13
   ATP + Coenzyme A + Propionate -> ADP + hydrogenphosphate + Propanoyl-CoA  (cytosol)
   Genes: unknown gene and F877_RS0109700

Genes: F877_RS0121235, F877_RS0100340, F877_RS0107550, F877_RS0104500, F877_RS0112085, F877_RS0108180, F877_RS0101685, F877_RS0109700, F877_RS0104805, F877_RS0104795, F877_RS0104800, F877_RS0119395, F877_RS0113170, F877_RS0111885, F877_RS0120420, F877_RS0108585, F877_RS0100120, F877_RS0118050, F877_RS0100115